Cysteine and methionine metabolism in an organism or community that the file does not name
Subsystem of bin4.mdl (vicru93/Community-scale-metabolic-modelling-in-AD), a genome-scale metabolic model of an organism or community that the file does not name. It holds 9 reactions and 7 genes.
The model file names no subsystems; reactions are grouped by the subsystem or pathway that their identifiers have in BiGG, VMH, KEGG or MetaCyc, so a group may be only a fragment of its pathway.

1. O3-acetyl-L-serine:hydrogen-sulfide 2-amino-2-carboxyethyltransferase, EC 2.5.1.65, 2.5.1.47
   H2S + O-Acetyl-L-serine → Acetate + L-Cysteine  (cytosol)
   Genes: bin4.fa_assembly.RAST.CDS.965 and bin4.fa_assembly.RAST.CDS.965_mRNA
   Rhea 14832; KEGG R00897; MetaNetX MNXR97007

2. O-Succinyl-L-homoserine succinate-lyase (adding cysteine), EC 2.5.1.48, 4.2.99.9
   L-Cysteine + O-Succinyl-L-homoserine → Succinate + H+ + (2R)-2-azaniumyl-4-{[(2R)-2-azaniumyl-2-carboxylatoethyl]sulfanyl}butanoate  (cytosol)
   Genes: bin4.fa_assembly.RAST.CDS.42
   Rhea 20398, 20400; KEGG R03260; MetaNetX MNXR104380

3. O4-succinyl-L-homoserine:hydrogen sulfide S-(3-amino-3-carboxypropyl)transferase, EC 2.5.1.48, 2.5.1.-
   H2S + O-Succinyl-L-homoserine → Succinate + Homocysteine  (cytosol)
   Genes: bin4.fa_assembly.RAST.CDS.42
   Rhea 27829; KEGG R01288; MetaNetX MNXR104382, MNXR138828

4. S-Adenosyl-L-methionine:L-homocysteine S-methyltransferase, EC 2.1.1.10
   S-Adenosyl-L-methionine + Homocysteine → S-Adenosyl-homocysteine + L-Methionine + H+  (cytosol)
   Rhea 21823; KEGG R00650; MetaNetX MNXR100577, MNXR138506

5. S-Adenosyl-L-homocysteine hydrolase, EC 3.3.1.1
   H2O + S-Adenosyl-homocysteine → Homocysteine + Adenosine  (cytosol)
   Genes: bin4.fa_assembly.RAST.CDS.673_mRNA and bin4.fa_assembly.RAST.CDS.673
   Rhea 21711; KEGG R00192; MetaNetX MNXR95492, MNXR138021

6. ATP:L-methionine S-adenosyltransferase, EC 2.5.1.6
   H2O + ATP + L-Methionine → Phosphate + PPi + S-Adenosyl-L-methionine + H+  (cytosol)
   Genes: bin4.fa_assembly.RAST.CDS.905 and bin4.fa_assembly.RAST.CDS.905_mRNA
   Rhea 21083, 21081; KEGG R00177; MetaNetX MNXR101407

7. O-acetyl-L-homoserine acetate-lyase (L-homocysteine forming)
   H2S2O3 + O-Acetyl-L-homoserine + trdrd → Acetate + H+ + Sulfite + Homocysteine + trdox  (cytosol)
   Genes: bin4.fa_assembly.RAST.CDS.42
   KEGG R02026; MetaNetX MNXR138033, MNXR95622

8. O-acetyl-L-homoserine:hydrogen sulfide S-(3-amino-3-carboxypropyl)transferase, EC 4.2.99.10, 2.5.1.49
   H2S + O-Acetyl-L-homoserine → Acetate + Homocysteine  (cytosol)
   Genes: bin4.fa_assembly.RAST.CDS.42
   Rhea 27825; KEGG R01287; MetaNetX MNXR95631, MNXR138035

9. S-adenosyl-L-methionine methylthioadenosine-lyase (1-aminocyclopropane-1-carboxylate-forming), EC 4.4.1.14
   H+ + 5-Methylthioadenosine + 1-Aminocyclopropane-1-carboxylate → S-Adenosyl-L-methionine  (cytosol)
   Rhea 21745, 21747; KEGG R00179; MetaNetX MNXR95394